Drug metabolism in Streptococcus pneumoniae GA18068
Subsystem of AGORA2 Streptococcus pneumoniae GA18068, a genome-scale metabolic model of Streptococcus pneumoniae GA18068, version 2.01. It holds 5 reactions and 3 genes.

- Chloramphenicol + H+ + NADPH <=> H2O + NADP+ + Nitrosochloramphenicol in the cytosol. Chloramphenicol Microbiota nitroreduction, encoded by 760794.3.624.peg.
- Clonazepam + 3 H+ + 3 NADPH <=> 7-Aminoclonazepam + 2 H2O + 3 NADP+ in the cytosol. Clonazepam Microbiota nitroreduction, encoded by 760794.3.624.peg.
- Gemcitabine + H2O + H+ => 2,2-Difluorodeoxyuridine + Ammonium in the cytosol. Cytidine Deaminase (Gemcitabine), encoded by 760794.3.849.peg.
- H2O + Lactulose => D-Fructose + D-Galactose in the extracellular space. B-Galactosidase (Lactulose), Extracellular, encoded by 760794.3.654_8.peg.
- 3 H+ + 3 NADPH + Nitrazepam, Benzalin, Neozepam <=> 7-Amino Nitrozepam + 2 H2O + 3 NADP+ in the cytosol. Nitrazepam Microbiota nitroreduction, encoded by 760794.3.624.peg.

Genes: 760794.3.624.peg, 760794.3.849.peg, 760794.3.654_8.peg